Lactobacillus amylolyticus strain L6 (Tjmoutinho/Lactobacillus): Cysteine and methionine metabolism
Organism: Lactobacillus amylolyticus
5 reactions and 6 genes.
The model file names no subsystems; reactions are grouped by the subsystem or pathway that their identifiers have in BiGG, VMH, KEGG or MetaCyc, so a group may be only a fragment of its pathway.

- H2O + 5-Methylthioadenosine <-> Adenine + 5-Methylthio-D-ribose in the cytosol. Methylthioadenosine methylthioribohydrolase (EC 3.2.2.16, 3.2.2.9), encoded by 83683_._3_._peg_._801 and 83683_._3_._peg_._801.
- H2O + S-Adenosyl-homocysteine <-> Adenine + S-Ribosylhomocysteine in the cytosol. S-Adenosyl-L-homocysteine homocysteinylribohydrolase (EC 3.2.2.9), encoded by 83683_._3_._peg_._801 and 83683_._3_._peg_._801.
- H2O + ATP + L-Methionine -> Phosphate + PPi + S-Adenosyl-L-methionine + H+ in the cytosol. ATP:L-methionine S-adenosyltransferase (EC 2.5.1.6), encoded by 83683_._3_._peg_._376.
- NAD + 3-Mercaptolactate <-> NADH + H+ + Mercaptopyruvate in the cytosol. 3-Mercaptolactate:NAD+ oxidoreductase (EC 1.1.1.27), encoded by 83683_._3_._peg_._225 or 83683_._3_._peg_._460 or 83683_._3_._peg_._619.
- Succinyl-CoA + L-Homoserine -> CoA + O-Succinyl-L-homoserine in the cytosol. Succinyl-CoA:L-homoserine O-succinyltransferase (EC 2.3.1.46), encoded by 83683_._3_._peg_._1541.